One subsystem of SRR9222231.asm1 (Gibbons-Lab/2021_microbiome_course_data), a genome-scale metabolic model of an organism or community that the file does not name: 5 reactions and 2 genes.
The model file names no subsystems; reactions are grouped by the subsystem or pathway that their identifiers have in BiGG, VMH, KEGG or MetaCyc, so a group may be only a fragment of its pathway.

1. Cadaverine aminotranferase
   1,5-Diaminopentane + 2-Oxoglutarate => L-Glutamate + H2O + H+ + Piperideine  (cytosol)

2. 5-aminopentanoate:2-oxoglutarate aminotransferase, EC 2.6.1.48
   5-Aminopentanoate + 2-Oxoglutarate <=> L-Glutamate + 5-Oxopentanoate  (cytosol)
   Genes: k79_80_110

3. Glutarate-semialdehyde:NAD+ oxidoreductase, EC 1.2.1.20
   H2O + NAD+ + 5-Oxopentanoate <=> Glutarate + 2 H+ + NADH  (cytosol)

4. Glutarate hydroxylase
   2-Oxoglutarate + Glutarate + O2 => (S)-2-Hydroxyglutarate + CO2 + Succinate  (cytosol)

5. Piperideine dehydrogenase, EC 1.5.1
   2 H2O + NAD+ + Piperideine => 5-Aminopentanoate + H+ + NADH  (cytosol)
   Genes: k79_112_69

Subsystem: Lysine metabolism